Lysine biosynthesis - Trichoderma reesei QM6a
KEGG pathway tre00300
Organism: Trichoderma reesei QM6a (Eukaryotes > Fungi > Ascomycetes > Sordariomycetes)
Derived from the reference map by orthology, which does not show that the pathway is active here.
Class: Metabolism > Amino acid metabolism

[Lysine biosynthesis, AAA pathway, 2-oxoglutarate => 2-aminoadipate => lysine (module M00030, complete in this genome)]
1. 2-Oxoglutarate + Acetyl-CoA => (R)-2-Hydroxybutane-1,2,4-tricarboxylate. Acetyl-CoA + H2O + 2-Oxoglutarate <=> (R)-2-Hydroxybutane-1,2,4-tricarboxylate + CoA (R00271, EC 2.3.3.14). Catalysed by homocitrate synthase: TRIREDRAFT_123471.
2. (R)-2-Hydroxybutane-1,2,4-tricarboxylate <=> (Z)-But-1-ene-1,2,4-tricarboxylate. (R)-2-Hydroxybutane-1,2,4-tricarboxylate <=> (Z)-But-1-ene-1,2,4-tricarboxylate + H2O (R03444, EC 4.2.1.-). Catalysed by homoaconitase: TRIREDRAFT_22632.
3. (Z)-But-1-ene-1,2,4-tricarboxylate <=> Homoisocitrate. Homoisocitrate <=> (Z)-But-1-ene-1,2,4-tricarboxylate + H2O (R04371, EC 4.2.1.36). Catalysed by homoaconitate hydratase: TRIREDRAFT_81570.
4. Homoisocitrate <=> 2-Oxoadipate. Homoisocitrate + NAD+ <=> 2-Oxoadipate + CO2 + NADH + H+ (R01934, EC 1.1.1.87). Catalysed by homoisocitrate dehydrogenase: TRIREDRAFT_23184.
5. 2-Oxoadipate <=> L-2-Aminoadipate. L-2-Aminoadipate + 2-Oxoglutarate <=> 2-Oxoadipate + L-Glutamate (R01939, EC 2.6.1.39). Catalysed by aromatic amino acid aminotransferase I / 2-aminoadipate transaminase: TRIREDRAFT_105978, TRIREDRAFT_57322.
6. L-2-Aminoadipate => L-2-Aminoadipate adenylate. L-2-Aminoadipate + ATP <=> L-2-Aminoadipate adenylate + Diphosphate (R03098, EC 1.2.1.95). Catalysed by L-2-aminoadipate reductase: TRIREDRAFT_4117.
7. L-2-Aminoadipate adenylate => alpha-Aminoadipoyl-S-acyl enzyme. L-2-Aminoadipate adenylate + Holo-Lys2 <=> alpha-Aminoadipoyl-S-acyl enzyme + AMP (R04863, EC 1.2.1.95). Catalysed by L-2-aminoadipate reductase: TRIREDRAFT_4117.
8. alpha-Aminoadipoyl-S-acyl enzyme => L-2-Aminoadipate 6-semialdehyde. alpha-Aminoadipoyl-S-acyl enzyme + NADPH + H+ <=> L-2-Aminoadipate 6-semialdehyde + Holo-Lys2 + NADP+ (R04390, EC 1.2.1.95). Catalysed by L-2-aminoadipate reductase: TRIREDRAFT_4117.
9. L-2-Aminoadipate 6-semialdehyde <=> N6-(L-1,3-Dicarboxypropyl)-L-lysine. N6-(L-1,3-Dicarboxypropyl)-L-lysine + NADP+ + H2O <=> L-Glutamate + L-2-Aminoadipate 6-semialdehyde + NADPH + H+ (R02315, EC 1.5.1.10). Catalysed by saccharopine dehydrogenase (NADP+, L-glutamate forming): TRIREDRAFT_123631.
10. N6-(L-1,3-Dicarboxypropyl)-L-lysine <=> L-Lysine. N6-(L-1,3-Dicarboxypropyl)-L-lysine + NAD+ + H2O <=> L-Lysine + 2-Oxoglutarate + NADH + H+ (R00715, EC 1.5.1.7). Catalysed by saccharopine dehydrogenase (NAD+, L-lysine forming): TRIREDRAFT_119788.

[Further reactions]
* L-Aspartate => 4-Phospho-L-aspartate. ATP + L-Aspartate <=> ADP + 4-Phospho-L-aspartate (R00480, EC 2.7.2.4). Catalysed by aspartate kinase: TRIREDRAFT_81896.
* 4-Phospho-L-aspartate => L-Aspartate 4-semialdehyde. L-Aspartate 4-semialdehyde + Orthophosphate + NADP+ <=> 4-Phospho-L-aspartate + NADPH + H+ (R02291, EC 1.2.1.11). Catalysed by aspartate-semialdehyde dehydrogenase: TRIREDRAFT_122531.
* L-Homoserine <=> L-Aspartate 4-semialdehyde. L-Homoserine + NAD+ <=> L-Aspartate 4-semialdehyde + NADH + H+ (R01773, EC 1.1.1.3). Catalysed by homoserine dehydrogenase: TRIREDRAFT_122868.
* L-Homoserine <=> L-Aspartate 4-semialdehyde. L-Homoserine + NADP+ <=> L-Aspartate 4-semialdehyde + NADPH + H+ (R01775, EC 1.1.1.3). Catalysed by homoserine dehydrogenase: TRIREDRAFT_122868.

[Compounds on the reference map, across all species]
Acetyl-CoA; 2-Oxoglutarate; L-Lysine; L-Aspartate; L-Homoserine; 2-Oxoadipate; L-Aspartate 4-semialdehyde; N6-(L-1,3-Dicarboxypropyl)-L-lysine; LL-2,6-Diaminoheptanedioate; meso-2,6-Diaminoheptanedioate; L-2-Aminoadipate; (R)-2-Hydroxybutane-1,2,4-tricarboxylate; 4-Phospho-L-aspartate; L-2-Amino-6-oxoheptanedioate; 2,3,4,5-Tetrahydrodipicolinate; (Z)-But-1-ene-1,2,4-tricarboxylate; L-2-Aminoadipate 6-semialdehyde; N6-Acetyl-LL-2,6-diaminoheptanedioate; N-Succinyl-LL-2,6-diaminoheptanedioate; N-Succinyl-2-L-amino-6-oxoheptanedioate; UDP-N-acetylmuramoyl-L-alanyl-gamma-D-glutamyl-meso-2,6-diaminopimelate; UDP-N-acetylmuramoyl-L-alanyl-D-glutamyl-6-carboxy-L-lysyl-D-alanyl-D-alanine; alpha-Aminoadipoyl-S-acyl enzyme; N-Acetyl-L-2-amino-6-oxopimelate; L-2-Aminoadipate adenylate; Homoisocitrate; L-Pyrrolysine; LysW-gamma-L-alpha-aminoadipate; LysW-gamma-L-alpha-aminoadipyl 6-phosphate; LysW-gamma-L-alpha-aminoadipate 6-semialdehyde; LysW-gamma-L-lysine; (2S,4S)-4-Hydroxy-2,3,4,5-tetrahydrodipicolinate; (2R,3R)-3-Methylornithine; (2R,3R)-3-Methylornithinyl-N6-lysine; (2R,3R)-3-Methylglutamyl-5-semialdehyde-N6-lysine

[Modules complete in this genome]
* Lysine biosynthesis, AAA pathway, 2-oxoglutarate => 2-aminoadipate => lysine (M00030)
* Lysine biosynthesis, 2-oxoglutarate => 2-oxoadipate (M00433)

[Related pathways]
* Glycolysis / Gluconeogenesis; Citrate cycle (TCA cycle); Alanine, aspartate and glutamate metabolism; Glycine, serine and threonine metabolism; Lysine degradation; Pyruvate metabolism
